Glycine, serine and threonine metabolism in bacterium OL-1
Subsystem of 1504822.0 (lanl/friendlyNets), a genome-scale metabolic model of bacterium OL-1. It holds 14 reactions and 15 genes.
The model file names no subsystems; reactions are grouped by the subsystem or pathway that their identifiers have in BiGG, VMH, KEGG or MetaCyc, so a group may be only a fragment of its pathway.

1. ATP:L-aspartate 4-phosphotransferase (rxn00337_c0), EC 2.7.2.4
   ATP + L-Aspartate ⇌ 4-Phospho-L-aspartate + ADP  (cytosol)
   Genes: MDA1353168.1

2. L-Aspartate-4-semialdehyde:NADP+ oxidoreductase (phosphorylating) (rxn01643_c0), EC 1.2.1.11
   NADPH + H+ + 4-Phospho-L-aspartate → NADP + Phosphate + L-Aspartate4-semialdehyde  (cytosol)
   Genes: MDA1354205.1

3. L-Homoserine:NAD+ oxidoreductase (rxn01301_c0), EC 1.1.1.3
   L-Homoserine + NAD ⇌ NADH + H+ + L-Aspartate4-semialdehyde  (cytosol)
   Genes: MDA1352888.1

4. L-Homoserine:NADP+ oxidoreductase (rxn01302_c0), EC 1.1.1.3
   NADP + L-Homoserine ⇌ NADPH + H+ + L-Aspartate4-semialdehyde  (cytosol)
   Genes: MDA1352888.1

5. glycine:lipoylprotein oxidoreductase (decarboxylating and acceptor-aminomethylating) (rxn06377_c0), EC 1.4.4.2
   Lipoylprotein + Glycine + H+ → S-Aminomethyldihydrolipoylprotein + CO2  (cytosol)
   Genes: MDA1354034.1

6. S-aminomethyldihydrolipoylprotein:(6S)-tetrahydrofolate aminomethyltransferase (ammonia-forming) (rxn06600_c0), EC 2.1.2.10
   Tetrahydrofolate + S-Aminomethyldihydrolipoylprotein → Dihydrolipolprotein + NH3 + 5-10-Methylenetetrahydrofolate  (cytosol)
   Genes: MDA1354345.1 and MDA1353126.1

7. 5,10-Methylenetetrahydrofolate:glycine hydroxymethyltransferase (rxn00692_c0), EC 2.1.2.1
   5-10-Methylenetetrahydrofolate + H2O + Glycine ⇌ Tetrahydrofolate + L-Serine  (cytosol)
   Genes: MDA1353448.1

8. L-serine ammonia-lyase (rxn00165_c0), EC 4.2.1.13, 4.3.1.17, 4.3.1.19
   L-Serine → Pyruvate + NH3  (cytosol)
   Genes: MDA1354210.1 and MDA1354210.1

9. L-serine hydro-lyase [adding 1-C-(indol-3-yl)glycerol 3-phosphate; L-tryptophan and glyceraldehyde-3-phosphate-forming] (rxn01964_c0), EC 4.2.1.20
   L-Serine + Indoleglycerol phosphate → H2O + L-Tryptophan + Glyceraldehyde3-phosphate  (cytosol)
   Genes: MDA1353220.1 and MDA1353221.1

10. 3-Phospho-D-glycerate:NAD+ 2-oxidoreductase (rxn01101_c0), EC 1.1.1.95
   NAD + 3-Phosphoglycerate ⇌ 3-Phosphonooxypyruvate + NADH + H+  (cytosol)
   Genes: MDA1354042.1 or MDA1353435.1 or MDA1352980.1

11. 3-Phosphoserine:2-oxoglutarate aminotransferase (rxn02914_c0), EC 2.6.1.52
   phosphoserine + 2-Oxoglutarate ⇌ L-Glutamate + 3-Phosphonooxypyruvate  (cytosol)
   Genes: MDA1354549.1

12. ATP:L-homoserine O-phosphotransferase (rxn01300_c0), EC 2.7.1.39
   ATP + L-Homoserine → ADP + H+ + O-Phospho-L-homoserine  (cytosol)

13. O-phospho-L-homoserine phosphate-lyase (adding water;L-threonine-forming) (rxn01069_c0), EC 4.2.3.1, 4.2.99.2
   O-Phospho-L-homoserine + H2O → Phosphate + L-Threonine  (cytosol)
   Genes: MDA1353335.1

14. CYSTAGLY-RXN (rxn30633_c0)
   H2O + (2R)-2-azaniumyl-4-{[(2R)-2-azaniumyl-2-carboxylatoethyl]sulfanyl}butanoate → NH3 + L-Cysteine + 2-Oxobutyrate  (cytosol)